One subsystem of Pseudomonas putida KT2440 merged with RP_model_1_4 (brsynth/rptools), a genome-scale metabolic model of Pseudomonas putida KT2440: 5 reactions and 6 genes.

- diphosphate + orotidine 5'-phosphate(3-) ⇌ orotate + 5-phospho-alpha-D-ribose 1-diphosphate in the cytoplasm. R1C260C6A (EC 2.4.2.10), encoded by PYRE_PSEPK. Rhea 10380, 10381; KEGG R01870; MetaNetX MNXR102231.
- H(+) + orotidine 5'-phosphate(3-) → CO2 + UMP in the cytoplasm. R717C6589 (EC 4.1.1.23), encoded by PYRF_PSEPK. Rhea 11596, 11597; KEGG R00965; MetaNetX MNXR102190.
- H2O + 2 ATP + L-glutamine + hydrogencarbonate → 2 H(+) + carbamoyl phosphate + 2 ADP + L-glutamate + phosphate in the cytoplasm. R7386BAB0 (EC 6.3.5.5), encoded by CARA_PSEPK and CARB_PSEPK. Rhea 18633, 18634; KEGG R00575; MetaNetX MNXR96485.
- carbamoyl phosphate + L-aspartate → H(+) + N-carbamoyl-L-aspartate(2-) + phosphate in the cytoplasm. R8B72B85E (EC 2.1.3.2), encoded by PYRB_PSEPK. Rhea 20013, 20014; KEGG R01397; MetaNetX MNXR96080.
- H(+) + N-carbamoyl-L-aspartate(2-) ⇌ H2O + (S)-dihydroorotate in the cytoplasm. R34D3BC42 (EC 3.5.2.3), encoded by PYRC_PSEPK. Rhea 24296, 24297; KEGG R01993; MetaNetX MNXR97428.

Subsystem: metacyc:UMP biosynthesis II